Fatty acid elongation in Pan paniscus
Subsystem of Path2Models BMID000000142379, a genome-scale metabolic model of Pan paniscus. It holds 32 reactions and 41 genes.
The model assigns no subsystems; reactions are grouped by the KEGG pathway of their KEGG reaction, so a group may be only a fragment of its pathway. Arrows are two-way because the pipeline did not curate directions.

1. hexadecanoyl-CoA:NADP+ trans-2-oxidoreductase (MNXR14765_i), EC 1.3.1.38, 1.3.1.8
   H(+) + (E)-hexadec-2-enoyl-CoA + NADPH <-> NADP(+) + palmitoyl-CoA  (intracellular)
   Genes: MECR or ACOX3 or ACOX1 or ACADM or ACADVL or ACADL

2. trans-Tetradec-2-enoyl-CoA reductase (MNXR15513_i), EC 1.3.1.38, 1.3.1.8
   H(+) + NADPH + trans-tetradec-2-enoyl-CoA <-> myristoyl-CoA(4-) + NADP(+)  (intracellular)
   Genes: MECR or ACOX3 or ACOX1 or ACADM or ACADVL or ACADL

3. trans-Dodec-2-enoyl-CoA reductase (MNXR15466_i), EC 1.3.1.38, 1.3.1.8
   H(+) + NADPH + trans-dodec-2-enoyl-CoA(4-) <-> lauroyl-CoA(4-) + NADP(+)  (intracellular)
   Genes: MECR or ACOX3 or ACOX1 or ACADM or ACADL

4. Lauroyl-CoA:acetyl-CoA C-acyltransferase (MNXR347_i), EC 2.3.1.155, 2.3.1.16, 2.3.1.9
   CoA + 3-oxotetradecanoyl-CoA <-> acetyl-CoA(4-) + lauroyl-CoA(4-)  (intracellular)
   Genes: HADHB or ACAA2 or ACAA1

5. myristoyl-CoA:acetylCoA C-myristoyltransferase (MNXR348_i), EC 2.3.1.155, 2.3.1.16, 2.3.1.9
   CoA + 3-oxopalmitoyl-CoA(4-) <-> acetyl-CoA(4-) + myristoyl-CoA(4-)  (intracellular)
   Genes: HADHB or ACAA2 or ACAA1

6. Decanoyl-CoA:acetyl-CoA C-acyltransferase (MNXR346_i), EC 2.3.1.155, 2.3.1.16, 2.3.1.9
   CoA + 3-oxolauroyl-CoA <-> acetyl-CoA(4-) + decanoyl-CoA  (intracellular)
   Genes: HADHB or ACAA2 or ACAA1

7. Octanoyl-CoA:acetyl-CoA C-acyltransferase (MNXR345_i), EC 2.3.1.155, 2.3.1.16, 2.3.1.9
   CoA + 3-oxodecanoyl-CoA <-> acetyl-CoA(4-) + octanoyl-CoA(4-)  (intracellular)
   Genes: HADHB or ACAA2 or ACAA1

8. Hexanoyl-CoA:acetyl-CoA C-acyltransferase (MNXR344_i), EC 2.3.1.155, 2.3.1.16, 2.3.1.9
   CoA + 3-oxooctanoyl-CoA <-> acetyl-CoA(4-) + hexanoyl-CoA  (intracellular)
   Genes: HADHB or ACAA2 or ACAA1

9. butanoyl-CoA:acetyl-CoA C-butanoyltransferase (MNXR343_i), EC 2.3.1.155, 2.3.1.16, 2.3.1.9
   CoA + 3-oxohexanoyl-CoA <-> acetyl-CoA(4-) + butanoyl-CoA  (intracellular)
   Genes: HADHB or ACAA2 or ACAT1 or ACAT2 or ACAA1

10. Acyl-CoA:acetyl-CoA C-acyltransferase (MNXR55665_i), EC 2.3.1.16
   CoA + 3-oxo-fatty acyl-CoA <-> acetyl-CoA(4-) + acyl-CoA  (intracellular)
   Genes: HADHB or ACAA2

11. acyl-CoA:NADP+ 2-oxidoreductase (MNXR47439_i), EC 1.3.1.37, 1.3.1.38, 1.3.1.8, 1.3.1.93
   H(+) + trans-2,3-didehydroacyl-CoA + NADPH <-> acyl-CoA + NADP(+)  (intracellular)
   Genes: TECR or MECR

12. long-chain fatty-acyl-CoA hydrolase (MNXR61150_i), EC 3.1.2.2
   H2O + acyl-CoA <-> CoA + oleate  (intracellular)
   Genes: ACOT2 or ACOT4 or ACOT7

13. acyl-CoA:malonyl-CoA C-acyltransferase (decarboxylating) (MNXR61141_i), EC 2.3.1.199
   CoA + CO(2) + 3-oxo-fatty acyl-CoA <-> malonyl-CoA(5-) + acyl-CoA  (intracellular)
   Genes: ELOVL4 or ELOVL7 or ELOVL6 or ELOVL2 or ELOVL3 or ELOVL1 or ELOVL5

14. trans-Dec-2-enoyl-CoA reductase (MNXR15771_i), EC 1.3.1.38, 1.3.1.8
   H(+) + trans-dec-2-enoyl-CoA + NADPH <-> decanoyl-CoA + NADP(+)  (intracellular)
   Genes: MECR or ACOX3 or ACOX1 or ACADM or ACADL

15. trans-Oct-2-enoyl-CoA reductase (MNXR11079_i), EC 1.3.1.38, 1.3.1.8
   H(+) + NADPH + trans-oct-2-enoyl-CoA <-> octanoyl-CoA(4-) + NADP(+)  (intracellular)
   Genes: MECR or ACOX3 or ACOX1 or ACADM or ACADL

16. trans-Hex-2-enoyl-CoA reductase (MNXR11078_i), EC 1.3.1.38, 1.3.1.8
   H(+) + NADPH + trans-hex-2-enoyl-CoA <-> NADP(+) + hexanoyl-CoA  (intracellular)
   Genes: MECR or ACOX3 or ACOX1 or ACADM or ACADL or ACADSB or ACADS

17. (3R)-3-Hydroxyacyl-CoA:NADP+ oxidoreductase (MNXR48463_i), EC 1.1.1.330, 1.1.1.36
   H(+) + NADPH + 3-oxo-fatty acyl-CoA <-> NADP(+) + (R)-3-hydroxyacyl-CoA  (intracellular)
   Genes: HSD17B12

18. Palmitoyl-CoA hydrolase (MNXR1988_i), EC 3.1.2.2, 3.1.2.22
   H2O + palmitoyl-CoA <-> H(+) + palmitate + CoA  (intracellular)
   Genes: PPT1 or PPT2 or ACOT2 or ACOT4 or ACOT7 or BAAT or ACSL6 or ACSL1 or ACSL3 or ACSL5 or ACSL4 or ACSBG2 or ACSBG1

19. (S)-3-Hydroxyhexadecanoyl-CoA hydro-lyase (MNXR1871_i), EC 4.2.1.17, 4.2.1.74
   H2O + (E)-hexadec-2-enoyl-CoA <-> (S)-3-hydroxypalmitoyl-CoA  (intracellular)
   Genes: HADHA or ECHS1 or EHHADH

20. (S)-3-Hydroxyhexadecanoyl-CoA:NAD+ oxidoreductase (MNXR2906_i), EC 1.1.1.211, 1.1.1.35
   H(+) + NADH(2-) + 3-oxopalmitoyl-CoA(4-) <-> NAD(+) + (S)-3-hydroxypalmitoyl-CoA  (intracellular)
   Genes: HADHA or EHHADH or HADH

21. (S)-3-Hydroxytetradecanoyl-CoA:NAD+ oxidoreductase (MNXR2905_i), EC 1.1.1.211, 1.1.1.35
   H(+) + NADH(2-) + 3-oxotetradecanoyl-CoA <-> (S)-3-hydroxytetradecanoyl-CoA + NAD(+)  (intracellular)
   Genes: HADHA or EHHADH or HADH

22. (S)-3-Hydroxytetradecanoyl-CoA hydro-lyase (MNXR1870_i), EC 4.2.1.17, 4.2.1.74
   H2O + trans-tetradec-2-enoyl-CoA <-> (S)-3-hydroxytetradecanoyl-CoA  (intracellular)
   Genes: HADHA or ECHS1 or EHHADH

23. (S)-3-hydroxydodecanoyl-CoA:NAD+ oxidoreductase (MNXR2904_i), EC 1.1.1.211, 1.1.1.35
   H(+) + NADH(2-) + 3-oxolauroyl-CoA <-> (S)-3-hydroxylauroyl-CoA + NAD(+)  (intracellular)
   Genes: HADHA or EHHADH or HADH

24. (S)-3-Hydroxydodecanoyl-CoA hydro-lyase (MNXR1869_i), EC 4.2.1.17, 4.2.1.74
   H2O + trans-dodec-2-enoyl-CoA(4-) <-> (S)-3-hydroxylauroyl-CoA  (intracellular)
   Genes: HADHA or ECHS1 or EHHADH

25. (S)-hydroxydecanoyl-CoA:NAD+ oxidoreductase (MNXR2903_i), EC 1.1.1.211, 1.1.1.35
   H(+) + NADH(2-) + 3-oxodecanoyl-CoA <-> (S)-3-hydroxydecanoyl-CoA + NAD(+)  (intracellular)
   Genes: HADHA or HADH or EHHADH

26. (S)-Hydroxydecanoyl-CoA hydro-lyase (MNXR1868_i), EC 4.2.1.17, 4.2.1.74
   H2O + trans-dec-2-enoyl-CoA <-> (S)-3-hydroxydecanoyl-CoA  (intracellular)
   Genes: HADHA or ECHS1 or EHHADH

27. (S)-hydroxyoctanoyl-CoA:NAD+ oxidoreductase (MNXR2902_i), EC 1.1.1.211, 1.1.1.35
   H(+) + NADH(2-) + 3-oxooctanoyl-CoA <-> (S)-3-hydroxyoctanoyl-CoA + NAD(+)  (intracellular)
   Genes: HADHA or HADH or EHHADH

28. (S)-Hydroxyoctanoyl-CoA hydro-lyase (MNXR1867_i), EC 4.2.1.17, 4.2.1.74
   H2O + trans-oct-2-enoyl-CoA <-> (S)-3-hydroxyoctanoyl-CoA  (intracellular)
   Genes: HADHA or ECHS1 or EHHADH

29. (S)-hydroxyhexanoyl-CoA:NAD+ oxidoreductase (MNXR2901_i), EC 1.1.1.211, 1.1.1.35
   H(+) + NADH(2-) + 3-oxohexanoyl-CoA <-> (S)-3-hydroxyhexanoyl-CoA + NAD(+)  (intracellular)
   Genes: HADHA or HADH or EHHADH

30. (S)-Hydroxyhexanoyl-CoA hydro-lyase (MNXR1866_i), EC 4.2.1.-, 4.2.1.17, 4.2.1.74
   H2O + trans-hex-2-enoyl-CoA <-> (S)-3-hydroxyhexanoyl-CoA  (intracellular)
   Genes: HADHA or ECHS1 or EHHADH

31. (3S)-3-Hydroxyacyl-CoA:NAD+ oxidoreductase (MNXR48207_i), EC 1.1.1.211, 1.1.1.35
   H(+) + NADH(2-) + 3-oxo-fatty acyl-CoA <-> NAD(+) + (S)-3-hydroxyacyl-CoA  (intracellular)
   Genes: HADH or HADHA

32. (3S)-3-Hydroxyacyl-CoA hydro-lyase (MNXR48515_i), EC 4.2.1.134, 4.2.1.17, 4.2.1.74
   H2O + trans-2,3-didehydroacyl-CoA <-> (S)-3-hydroxyacyl-CoA  (intracellular)
   Genes: HACD1 or HACD2 or HADHA or ECHS1

Genes: PPT1, PPT2, ACOT2, ACOT4, ACOT7, BAAT, ACSL6, ACSL1, ACSL3, ACSL5, ACSL4, ACSBG2, ACSBG1, MECR, ACOX3, ACOX1, ACADM, ACADVL, ACADL, HADHA, ECHS1, EHHADH, HADH, HADHB, ACAA2, ACAA1, ACADSB, ACADS, ACAT1, ACAT2, HSD17B12, TECR, HACD1, HACD2, ELOVL4, ELOVL7, ELOVL6, ELOVL2, ELOVL3, ELOVL1, ELOVL5